ModelinRefCondition_dad_5 (SystemsBioinformatics/cbmpy): genome-scale metabolic model of an organism or community that the file does not name
File ModelinRefCondition_dad_5.xml in the GitHub repository SystemsBioinformatics/cbmpy.
Model "FAMESynFBAModel_5a03c09ddb57799ed03435916b9114e0" (cbmpy_fbc_model) generated with CBMPy (0.7.3.346) on Sat, 13 Aug 2016 23:59:53.

The model has 905 reactions, 817 metabolites and 0 genes. Metabolites by compartment: cytosol 696, periplasm 59, extracellular space 52, thylakoid lumen 10.
The model file names no subsystems; reactions are grouped by the subsystem or pathway that their identifiers have in BiGG, VMH, KEGG or MetaCyc, so a group may be only a fragment of its pathway.

Subsystems (reactions, genes):
- Cell Envelope Biosynthesis: 70, 0
- Cofactor and Prosthetic Group Biosynthesis: 67, 0
- Exchange and demand reactions: 61, 0
- Reactions with no subsystem: 47, 0
- Transport, Outer Membrane Porin: 44, 0
- Nucleotide Salvage Pathway: 40, 0
- Transport: 35, 0
- Arginine and proline metabolism: 34, 0
- Fatty acid biosynthesis: 30, 0
- Glycerophospholipid metabolism: 24, 0
- Transport, Inner Membrane: 23, 0
- Galactolipids metabolism: 23, 0
- Glycolysis / Gluconeogenesis: 22, 0
- Alternate Carbon Metabolism: 19, 0
- Tyrosine, Tryptophan, and Phenylalanine Metabolism: 19, 0
- tRNA charging: 19, 0
- Porphyrin and chlorophyll metabolism: 19, 0
- Purine and Pyrimidine Biosynthesis: 17, 0
- Oxidative Phosphorylation: 16, 0
- Valine, leucine, and isoleucine metabolism: 14, 0
- Carotenoid biosynthesis: 13, 0
- Pentose phosphate pathway: 12, 0
- Folate Metabolism: 12, 0
- Photosynthesis: 11, 0
- Inorganic Ion Transport and Metabolism: 11, 0
- Sulfolipid Biosynthesis: 10, 0
- Histidine metabolism: 10, 0
- Threonine and Lysine Metabolism: 10, 0
- Citric Acid Cycle: 7, 0
- Ubiquinone and other pterpenoids biosynthesis: 7, 0
- Alanine and Aspartate Metabolism: 6, 0
- Cysteine Metabolism: 6, 0
- Glutamate metabolism: 6, 0
- Lipopolysaccharide Biosynthesis / Recycling: 5, 0
- Pyruvate metabolism: 5, 0
- Glyoxylate and dicarboxylate metabolism: 5, 0
- Nitrogen metabolism: 5, 0
- Methionine Metabolism: 5, 0
- Vitamins and Cofactor Biosynthesis: 4, 0
- Riboflavin metabolism: 3, 0
- Starch and sucrose metabolism: 3, 0
- Fructose and mannose metabolism: 3, 0
- Terpenoid backbone biosynthesis: 3, 0
- Methylglyoxal Metabolism: 3, 0
- Anaplerotic Reactions: 3, 0
- Membrane Lipid Metabolism: 3, 0
- Peptidoglycan biosynthesis: 2, 0
- Vitamin B6 metabolism: 2, 0
- Butanoate metabolism: 2, 0
- Glyoxylate Metabolism: 2, 0
- Cofactor biosynthesis: Vitamin B12: 2, 0
- Heme Degradation: 2, 0
- PHB byosynthesis: 2, 0
- Nucleotides: 2, 0
- cyanophycin metabolism: 2, 0
- Central Metabolism: 2, 0
- Steroid biosynthesis: 2, 0
- Purine metabolism: 2, 0
- NAD Metabolism: 2, 0
- Pyrimidine metabolism: 2, 0
- Gluconeogenesis: 2, 0
- Glycine, serine, alanine, and threonine metabolism: 2, 0
- Polyprenyl Metabolism: 2, 0
- Glycogen and sucrose metabolism: 2, 0
- Tyrosine metabolism: 2, 0
- Folate biosynthesis: 2, 0
- Galactose metabolism: 2, 0
- Glutathione metabolism: 2, 0
- Glycine and Serine Metabolism: 2, 0
- Purine synthesis: 2, 0
- Transport: Thylakoid Membrane: 2, 0
- Nucleotide Metabolism: 1, 0
- Tetrahydrobiopterin: 1, 0
- ROS Detoxification: 1, 0
- Respiration: 1, 0
- Carbon fixation: 1, 0
- TCA cycle: 1, 0
- Amino Acid Metabolism: 1, 0
- Sulfur Cysteine and methionine metabolism: 1, 0
- Sterol Metabolism: 1, 0
- beta-Alanine metabolism: 1, 0
- Pyridoxine Metabolism: 1, 0
- Hydrogen production: 1, 0
- Phenylalanine metabolism: 1, 0
- Transport, Outer Membrane: 1, 0
- Cholesterol metabolism: 1, 0
- Thiamin Biosynthesis: 1, 0
- Thiamine metabolism: 1, 0
- CoA Biosynthesis: 1, 0
- Transport, extracellular: 1, 0
- Urea cycle/amino group metabolism: 1, 0
- Calvin cycle/Pentose phosphate pathway: 1, 0
- Biomass and maintenance functions: 1, 0
- IMP Biosynthesis: 1, 0
- Transport, ABC system: 1, 0
- Vitamin B12 metabolism: 1, 0
- COA SYNTHESIS: 1, 0
- Tryptophan metabolism: 1, 0
- Peptidoglycan Metabolism: 1, 0
- Cofactor and Prosthetic Group Biosynthesis, Porphyrin and Chlorophyll Metabolism: 1, 0
- Heme synthesis: 1, 0
- Inositol phosphate metabolism: 1, 0
- Terpenoid Biosynthesis: 1, 0
- Phenylalanine, tyrosine and tryptophan biosynthesis: 1, 0
- Glycerolipid metabolism: 1, 0
- Phylloquinone biosynthesis: 1, 0
- Glycine, serine and threonine metabolism: 1, 0
- Methionine and cysteine metabolism: 1, 0
- UREA CYCLE: 1, 0
- Photorespiration/Glyoxylate Degredation: 1, 0
- Aminosugar metabolism: 1, 0
- Carbohydrate Metabolism: 1, 0

Biomass reaction BiomassLipid: 0.13211 Digalactosyl-diacylglycerol(n-C16) + 0.009757 Digalactosyl-diacylglycerol(n-C16_1) + 0.00226 Digalactosyl-diacylglycerol(n-C18_0) + 0.002953 Digalactosyl-diacylglycerol(n-C18_1) + 0.002953 Digalactosyl-diacylglycerol(n-C18_1) + 0.033727 Digalactosyl-diacylglycerol(n-C18_2) + 0.073361 Digalactosyl-diacylglycerol(n-C18_3) + 0.000963 Digalactosyl-diacylglycerol(n-C18_3) + 0.00398 Digalactosyl-diacylglycerol(n-C18_4) + 0.192938 1,2-Diacyl-3-beta-D-galactosyl-sn-glycerol (n-C16) + 0.01123 1,2-Diacyl-3-beta-D-galactosyl-sn-glycerol (n-C16_1) + 0.000497 1,2-Diacyl-3-beta-D-galactosyl-sn-glycerol (n-C18_0) + 0.004602 1,2-Diacyl-3-beta-D-galactosyl-sn-glycerol (n-C18_1) + 0.004602 1,2-Diacyl-3-beta-D-galactosyl-sn-glycerol (n-C18_1) + 0.061434 1,2-Diacyl-3-beta-D-galactosyl-sn-glycerol (n-C18_2) + 0.091587 1,2-Diacyl-3-beta-D-galactosyl-sn-glycerol (n-C18_3) + 0.00046 1,2-Diacyl-3-beta-D-galactosyl-sn-glycerol (n-C18_3) + 0.002761 1,2-Diacyl-3-beta-D-galactosyl-sn-glycerol (n-C18_4) + 0.05087 Phosphatidylglycerol (dihexadecanoyl, n-C16_0) + 0.000867 Phosphatidylglycerol (dihexadec-9-enoyl, n-C16_1) + 0.001744 Phosphatidylglycerol (dioctadecanoyl, n-C18_0) + 0.003246 Phosphatidylglycerol (dioctadec-9-enoyl, n-C18_1) + 0.003246 Phosphatidylglycerol (dioctadec-enoyl, n-C18_1) + 0.032967 Phosphatidylglycerol (dioctadec-9-12-dienoyl, n-C18_2) + 6e-06 Phosphatidylglycerol (dioctadec-6-9-12-trienoyl, n-C18_3) + 0.008236 Phosphatidylglycerol (dioctadec-9-12-15-trienoyl, n-C18_3) + 6e-06 Phosphatidylglycerol (dioctadec-6-9-12-15-tetraenoyl, n-C18_4) + 0.151958 Sulfoquinovosyldiacylglycerol (n-C16_0) + 0.017555 Sulfoquinovosyldiacylglycerol (n-C16_1) + 0.003336 Sulfoquinovosyldiacylglycerol (n-C18_0) + 0.01952 Sulfoquinovosyldiacylglycerol (n-C18_1) + 0.01952 Sulfoquinovosyldiacylglycerol (n-C18_1) + 0.051887 Sulfoquinovosyldiacylglycerol (n-C18_2) + 0.001606 Sulfoquinovosyldiacylglycerol (n-C18_3) + 0.002224 Sulfoquinovosyldiacylglycerol (n-C18_3) + 6e-06 Sulfoquinovosyldiacylglycerol (n-C18_4) => Biomass Lipid

Biomass reaction BiomassProtein: 0.0849442 L-Alanine + 0.050423 L-Arginine + 0.0405602 L-Asparagine + 0.050323 L-Aspartate + 0.00996374 L-Cysteine + 0.0556556 L-Glutamine + 0.0605881 L-Glutamate + 0.0738726 Glycine + 0.018619 L-Histidine + 0.0628011 L-Isoleucine + 0.114131 L-Leucine + 0.0418688 L-Lysine + 0.0196255 L-Methionine + 0.040158 L-Phenylalanine + 0.0513274 L-Proline + 0.0580707 L-Serine + 0.0549512 L-Threonine + 0.0154991 L-Tryptophan + 0.0291865 L-Tyrosine + 0.0674315 L-Valine + 4.32 ATP + 4.32 H2O => 4.32 ADP + 4.32 Phosphate + 4.32 H+ + Biomass Protein